Phenylalanine metabolism in Gardnerella vaginalis JCP8481A
Subsystem of 1261069.4 (emmamglass/bacterialvaginosis_interactions), a genome-scale metabolic model of Gardnerella vaginalis JCP8481A. It holds 7 reactions and 9 genes.
The model file names no subsystems; reactions are grouped by the subsystem or pathway that their identifiers have in BiGG, VMH, KEGG or MetaCyc, so a group may be only a fragment of its pathway.
Identifiers like gva:HMPREF0424_0254 are KEGG genes, often of other species, which seem to stand in for this genome's matching genes.

reaction | equation | compartment | EC | gene rule | PMID
rxn32711_c: Acetaldehyde Dehydrogenase (Acetylating) | Acetaldehyde + NAD + CoA <=> NADH + Acetyl-CoA + H+ | cytosol | 1.2.1.10 | gva:HMPREF0424_0254 | -
rxn04598_c: trans-Cinnamate,NADH:oxygen oxidoreductase (2,3-hydroxylating) | (E)-Cinnamate + NADH + O2 + H+ => cis-3-(3-Carboxyethenyl)-3,5-cyclohexadiene-1,2-diol + NAD | cytosol | 1.14.12.19 | soh:D1869_14870 | -
rxn04597_c: 3-phenylpropanoate,NADH:oxygen oxidoreductase (2,3-hydroxylating) | Phenylpropanoate + NADH + O2 + H+ => cis-3-(3-carboxyethyl)-3,5-cyclohexadiene-1,2-diol + NAD | cytosol | 1.14.12.19 | soh:D1869_14870 | -
rxn01004_c: Phenylpyruvate keto-enol-isomerase | Phenylpyruvate <=> enol-Phenylpyruvate | cytosol | 5.3.2.1 | tee:Tel_09965 | -
rxn32389_c: 2-phenylacetamide amidohydrolase | 2-Phenylacetamide + H2O + H+ <=> NH3 + PACT | cytosol | 3.5.1.4 | lagg:B0E33_10030 | -
rxn30045_c: Phenylacetate-Coa Ligase | CoA + PACT + ATP => AMP + Phenylacetyl-CoA + PPi + 2 H+ | cytosol | 6.2.1.30 | dwd:DSCW_47150 or dba:Dbac_1405 or dov:DSCO28_35770 | -
rxn38254_c: Phenylalanine Transaminase | L-Glutamate + Phenylpyruvate <=> 2-Oxoglutarate + L-Phenylalanine | cytosol | 2.6.1.1, 2.6.1.5, 2.6.1.57 | gva:HMPREF0424_0235 or gva:HMPREF0424_1220 | -